Vitamin B6 metabolism - Salmonella enterica subsp. enterica serovar Typhimurium 798
KEGG pathway sef00750
Organism: Salmonella enterica subsp. enterica serovar Typhimurium 798 (Prokaryotes > Bacteria > Enterobacteria > Salmonella)
Projected from a reference pathway through KEGG orthologs, so not all of it need apply to this organism.
Class: Metabolism > Metabolism of cofactors and vitamins

Pyridoxal phosphate biosynthesis, erythrose-4P => pyridoxal-P (module M00124, complete in this genome)
1. D-Erythrose 4-phosphate <=> 4-Phospho-D-erythronate. D-Erythrose 4-phosphate + NAD+ + H2O <=> 4-Phospho-D-erythronate + NADH + H+ (R01825, EC 1.2.1.72). Catalysed by D-erythrose 4-phosphate dehydrogenase: epd (UMN798_3338).
2. 4-Phospho-D-erythronate <=> 2-Oxo-3-hydroxy-4-phosphobutanoate. 4-Phospho-D-erythronate + NAD+ <=> 2-Oxo-3-hydroxy-4-phosphobutanoate + NADH + H+ (R04210, EC 1.1.1.290). Catalysed by erythronate-4-phosphate dehydrogenase: pdxB (UMN798_2558).
3. 2-Oxo-3-hydroxy-4-phosphobutanoate <=> O-Phospho-4-hydroxy-L-threonine. O-Phospho-4-hydroxy-L-threonine + 2-Oxoglutarate <=> 2-Oxo-3-hydroxy-4-phosphobutanoate + L-Glutamate (R05085, EC 2.6.1.52). Catalysed by phosphoserine aminotransferase: serC (UMN798_1015).
4. O-Phospho-4-hydroxy-L-threonine => 2-Amino-3-oxo-4-phosphonooxybutyrate. O-Phospho-4-hydroxy-L-threonine + NAD+ <=> 2-Amino-3-oxo-4-phosphonooxybutyrate + NADH + H+ (R05681, EC 1.1.1.262). Catalysed by 4-hydroxythreonine-4-phosphate dehydrogenase: pdxA (UMN798_0101).
5. 2-Amino-3-oxo-4-phosphonooxybutyrate => 3-Amino-2-oxopropyl phosphate. 2-Amino-3-oxo-4-phosphonooxybutyrate <=> 3-Amino-2-oxopropyl phosphate + CO2 (R07406, EC 1.1.1.262). Catalysed by 4-hydroxythreonine-4-phosphate dehydrogenase: pdxA.
6. 3-Amino-2-oxopropyl phosphate => Pyridoxine phosphate. 3-Amino-2-oxopropyl phosphate + 1-Deoxy-D-xylulose 5-phosphate <=> Pyridoxine phosphate + Orthophosphate + 2 H2O (R05838, EC 2.6.99.2). Catalysed by pyridoxine 5-phosphate synthase: pdxJ (UMN798_2783).
7. Pyridoxine phosphate => Pyridoxal phosphate. Pyridoxine phosphate + Oxygen <=> Hydrogen peroxide + Pyridoxal phosphate (R00278, EC 1.4.3.5). Catalysed by pyridoxamine 5'-phosphate oxidase: pdxH (UMN798_1505).

Further reactions
- O-Phospho-4-hydroxy-L-threonine => 4-Hydroxy-L-threonine. O-Phospho-4-hydroxy-L-threonine + H2O <=> 4-Hydroxy-L-threonine + Orthophosphate (R05086, EC 4.2.3.1). Catalysed by threonine synthase: thrC (UMN798_0003).
- Pyridoxal => Pyridoxal phosphate. ATP + Pyridoxal <=> ADP + Pyridoxal phosphate (R00174, EC 2.7.1.35). Catalysed by pyridoxine kinase: pdxY (UMN798_1509), pdxK (UMN798_2630).
- Pyridoxal phosphate => Pyridoxal. Pyridoxal phosphate + H2O <=> Pyridoxal + Orthophosphate (R00173, EC 3.1.3.74). Catalysed by pyridoxal phosphatase: UMN798_0850; sugar-phosphatase / pyridoxal phosphatase: UMN798_4301.
- Pyridoxine <=> Pyridoxal. Pyridoxine + Oxygen <=> Pyridoxal + Hydrogen peroxide (R01711, EC 1.4.3.5). Catalysed by pyridoxamine 5'-phosphate oxidase: pdxH.
- Pyridoxine => Pyridoxine phosphate. ATP + Pyridoxine <=> ADP + Pyridoxine phosphate (R01909, EC 2.7.1.35). Catalysed by pyridoxine kinase: pdxY, pdxK.
- Pyridoxine phosphate => Pyridoxine. Pyridoxine + Orthophosphate <=> Pyridoxine phosphate + H2O (R01911, EC 3.1.3.74). Catalysed by sugar-phosphatase / pyridoxal phosphatase: UMN798_4301.
- Pyridoxamine phosphate => Pyridoxal phosphate. Pyridoxamine phosphate + H2O + Oxygen <=> Pyridoxal phosphate + Ammonia + Hydrogen peroxide (R00277, EC 1.4.3.5). Catalysed by pyridoxamine 5'-phosphate oxidase: pdxH.
- Pyridoxamine <=> Pyridoxal. Pyridoxamine + H2O + Oxygen <=> Pyridoxal + Ammonia + Hydrogen peroxide (R01710, EC 1.4.3.5). Catalysed by pyridoxamine 5'-phosphate oxidase: pdxH.
- Pyridoxamine => Pyridoxamine phosphate. ATP + Pyridoxamine <=> ADP + Pyridoxamine phosphate (R02493, EC 2.7.1.35). Catalysed by pyridoxine kinase: pdxY, pdxK.

Modules complete in this genome
- Pyridoxal phosphate biosynthesis, erythrose-4P => pyridoxal-P (M00124)
